Cardiolipin Biosynthesis CL(i-12:0/i-13:0/a-21:0/i-16:0) (SMP0051468, PW052376)

Organism: Homo sapiens
Category: Disease

Description
Cardiolipin (CL) is an important component of the inner mitochondrial membrane where it constitutes about 20% of the total lipid composition. It is essential for the optimal function of numerous enzymes that are involved in mitochondrial energy metabolism. (Wikipedia) Cardiolipin biosynthesis occurs mainly in the mitochondria, but there also exists an alternative synthesis route for CDP-diacylglycerol that takes place in the endoplasmic reticulum. This second route may supplement this pathway. All membrane-localized enzymes are coloured dark green in the image. First, dihydroxyacetone phosphate (or glycerone phosphate) from glycolysis is used by the cytosolic enzyme glycerol-3-phosphate dehydrogenase [NAD(+)] to synthesize sn-glycerol 3-phosphate. Second, the mitochondrial outer membrane enzyme glycerol-3-phosphate acyltransferase esterifies an acyl-group to the sn-1 position of sn-glycerol 3-phosphate to form 1-acyl-sn-glycerol 3-phosphate (lysophosphatidic acid or LPA). Third, the enzyme 1-acyl-sn-glycerol-3-phosphate acyltransferase converts LPA into phosphatidic acid (PA or 1,2-diacyl-sn-glycerol 3-phosphate) by esterifying an acyl-group to the sn-2 position of the glycerol backbone. PA is then transferred to the inner mitochondrial membrane to continue cardiolipin synthesis. Fourth, magnesium-dependent phosphatidate cytidylyltransferase catalyzes the conversion of PA into CDP-diacylglycerol. Fifth, CDP-diacylglycerol--glycerol-3-phosphate 3-phosphatidyltransferase synthesizes phosphatidylglycerophosphate (PGP). Sixth, phosphatidylglycerophosphatase and protein-tyrosine phosphatase dephosphorylates PGP to form phosphatidylglycerol (PG). Last, cardiolipin synthase catalyzes the synthesis of cardiolipin by transferring a phosphatidyl group from a second CDP-diacylglycerol to PG. It requires a divalent metal cation cofactor. Newly synthesized cardiolipins undergo remodeling, a process carried out by the enzyme tafazzin. A mutated tafazzin gene disrupts this post-synthetic remodeling and causes Barth syndrome (BTHS), an X-linked human disease (PMID: 16973164). BTHS patients seem to lack acyl specificity and consequently, many potential cardiolipin species can exist (PMID: 16226238).

Proteins
Phosphatidate cytidylyltransferase 2 (CDS2, O95674); Cardiolipin synthase (CRLS1, Q9UJA2); CDP-diacylglycerol--glycerol-3-phosphate 3-phosphatidyltransferase, mitochondrial (PGS1, Q32NB8); Glycerol-3-phosphate acyltransferase 1, mitochondrial (GPAM, Q9HCL2); Glycerol-3-phosphate dehydrogenase [NAD(+)], cytoplasmic (GPD1, P21695); Phosphatidylglycerophosphatase and protein-tyrosine phosphatase 1 (PTPMT1, Q8WUK0); 1-acyl-sn-glycerol-3-phosphate acyltransferase epsilon (AGPAT5, Q9NUQ2)

Metabolites
CDP-DG(a-21:0/i-16:0); CDP-DG(i-12:0/i-13:0); CL(i-12:0/i-13:0/a-21:0/i-16:0); Coenzyme A; Cytidine monophosphate; Cytidine triphosphate; Dihydroxyacetone phosphate; Glycerol 3-phosphate; Hydrogen Ion; Isododecanoyl-CoA; Isotridecanoyl-CoA; LPA(i-12:0/0:0); NAD; NADH; PA(i-12:0/i-13:0); PG(i-12:0/i-13:0); PGP(i-12:0/i-13:0); Phosphate; Pyrophosphate; Water

Reactions and transport
1. NADH + Dihydroxyacetone phosphate + Hydrogen Ion => NAD + Glycerol 3-phosphate; catalyst: Glycerol-3-phosphate dehydrogenase [NAD(+)], cytoplasmic (GPD1)
2. Isododecanoyl-CoA + Glycerol 3-phosphate => Coenzyme A + LPA(i-12:0/0:0); catalyst: Glycerol-3-phosphate acyltransferase 1, mitochondrial (GPAM)
3. LPA(i-12:0/0:0) + Isotridecanoyl-CoA => PA(i-12:0/i-13:0) + Coenzyme A; catalyst: 1-acyl-sn-glycerol-3-phosphate acyltransferase epsilon (AGPAT5)
4. PA(i-12:0/i-13:0) + Cytidine triphosphate => Pyrophosphate + CDP-DG(i-12:0/i-13:0); catalyst: Phosphatidate cytidylyltransferase 2 (CDS2); EC 2.7.7.41
5. CDP-DG(i-12:0/i-13:0) + Glycerol 3-phosphate => Cytidine monophosphate + PGP(i-12:0/i-13:0); catalyst: CDP-diacylglycerol--glycerol-3-phosphate 3-phosphatidyltransferase, mitochondrial (PGS1); EC 2.7.8.5
6. Water + PGP(i-12:0/i-13:0) => PG(i-12:0/i-13:0) + Phosphate; catalyst: Phosphatidylglycerophosphatase and protein-tyrosine phosphatase 1 (PTPMT1)
7. PG(i-12:0/i-13:0) + CDP-DG(a-21:0/i-16:0) => Cytidine monophosphate + CL(i-12:0/i-13:0/a-21:0/i-16:0); catalyst: Cardiolipin synthase (CRLS1)

Linked pathways
Glycolysis via Dihydroxyacetone phosphate

References
PMID 16678169, PMID 21173190, PMID 22409430, PMID 18238778, PMID 16460752, PMID 24549054, PMID 7772607, PMID 14702039, PMID 17974005